One subsystem of BiGGr 562_55115, a genome-scale metabolic model of Escherichia coli (genome 562.55115): 19 reactions and 19 genes.
The model file names no subsystems; reactions are grouped by the subsystem or pathway that their identifiers have in BiGG, VMH, KEGG or MetaCyc, so a group may be only a fragment of its pathway.

1. homoserine O-succinyltransferase, EC 2.3.1.46
   L-homoserine + succinyl-CoA(5-) => coenzyme A(4-) + O-succinyl-L-homoserinate(1-)  (cytosol)
   Genes: GDOOONCH_03911

2. L-amino acid N-acyltransferase
   acetyl-CoA(4-) + L-methionine <=> N-acetyl-L-methionine(1-) + coenzyme A(4-) + hydron  (cytosol)
   Genes: GDOOONCH_01400

3. 3-hydroxy-2,4-pentadione 5-phosphate thiolase
   3-hydroxy-5-phosphonooxypentane-2,4-dione + coenzyme A(4-) => acetyl-CoA(4-) + glycerone phosphate(2-)  (cytosol)
   Genes: GDOOONCH_01470

4. O-succinylhomoserine lyase (L-cysteine), EC 2.5.1.48
   L-cysteine zwitterion + O-succinyl-L-homoserinate(1-) => L-cystathionine + hydron + succinate(2-)  (cytosol)
   Genes: GDOOONCH_03838

5. cystathionine b-lyase, EC 4.4.1.8
   L-cystathionine + water => L-homocysteine zwitterion + ammonium + pyruvate  (cytosol)
   Genes: GDOOONCH_02866 or GDOOONCH_01569

6. Methionine synthase
   5-Methyltetrahydrofolate + L-homocysteine zwitterion => hydron + L-methionine + (6S)-5,6,7,8-tetrahydrofolate(2-)  (cytosol)
   Genes: GDOOONCH_03918 or GDOOONCH_03710

7. methionine adenosyltransferase, EC 2.5.1.6
   ATP(4-) + water + L-methionine => (S)-S-adenosyl-L-methionine + hydrogenphosphate + diphosphate(3-)  (cytosol)
   Genes: GDOOONCH_02769

8. homocysteine S-methyltransferase, EC 2.1.1, 2.1.1.10
   (S)-S-adenosyl-L-methionine + L-homocysteine zwitterion => S-adenosyl-L-homocysteine zwitterion + hydron + L-methionine  (cytosol)
   Genes: GAP

9. S-adenosylhomocysteine nucleosidase, EC 3.2.2.9
   S-adenosyl-L-homocysteine zwitterion + water => adenine + S-(5-deoxy-D-ribos-5-yl)-L-homocysteine  (cytosol)
   Genes: GDOOONCH_00158

10. S-ribosylhomocysteine cleavage enzyme, EC 4.4.1.21
   S-(5-deoxy-D-ribos-5-yl)-L-homocysteine => (S)-4,5-dihydroxypentane-2,3-dione + L-homocysteine zwitterion  (cytosol)
   Genes: GDOOONCH_02524

11. 4,5-dihydroxy-2,3-pentanedione cyclization (spontaneous)
   (S)-4,5-dihydroxypentane-2,3-dione => (2R,4S)-2-methyl-2,4-dihydroxydihydrofuran-3-one  (cytosol)
   Genes: none (spontaneous)

12. (2R,4S)-2-methyl-2,3,3,4-tetrahydroxytetrahydrofuran synthesis (spontaneous)
   water + (2R,4S)-2-methyl-2,4-dihydroxydihydrofuran-3-one => (2R,4S)-2-methyltetrahydrofuran-2,3,3,4-tetrol  (cytosol)
   Genes: none (spontaneous)

13. autoinducer-2 kinase
   ATP(4-) + (S)-4,5-dihydroxypentane-2,3-dione => ADP(3-) + (2S)-2-hydroxy-3,4-diketopentyl phosphate(2-) + hydron  (cytosol)
   Genes: GAP

14. Phospho-AI-2 isomerase
   (2S)-2-hydroxy-3,4-diketopentyl phosphate(2-) => 3-hydroxy-5-phosphonooxypentane-2,4-dione  (cytosol)
   Genes: GDOOONCH_01471

15. Homocysteine Methyltransferase, EC 2.1.1.10
   L-homocysteine zwitterion + S-methyl-L-methionine => hydron + 2 L-methionine  (cytosol)
   Genes: GAP

16. methionine oxidation (spontaneous)
   hydrogen peroxide + L-methionine => water + L-methionine (S)-S-oxide  (cytosol)
   Genes: none (spontaneous)

17. L-methionine-S-oxide reductase
   Reduced thioredoxin + L-methionine (S)-S-oxide => Oxidized thioredoxin + water + L-methionine  (cytosol)
   Genes: (GDOOONCH_02453 and GDOOONCH_04131) or (GDOOONCH_03659 and GDOOONCH_04131) or (GDOOONCH_03402 and GDOOONCH_02453) or (GDOOONCH_03402 and GDOOONCH_03659)

18. methionine oxidation 2 (spontaneous)
   hydrogen peroxide + L-methionine => water + L-methionine (R)-S-oxide  (cytosol)
   Genes: none (spontaneous)

19. L-methionine-R-sulfoxide reductase
   Reduced thioredoxin + L-methionine (R)-S-oxide => Oxidized thioredoxin + water + L-methionine  (cytosol)
   Genes: (GDOOONCH_02453 and GDOOONCH_01728) or (GDOOONCH_03659 and GDOOONCH_01728) or (GDOOONCH_01784 and GDOOONCH_03659) or (GDOOONCH_01784 and GDOOONCH_02453)

Subsystem: Methionine Metabolism